One subsystem of 1499684.0 (lanl/friendlyNets), a genome-scale metabolic model of Clostridium jeddahitimonense: 5 reactions and 6 genes.
The model file names no subsystems; reactions are grouped by the subsystem or pathway that their identifiers have in BiGG, VMH, KEGG or MetaCyc, so a group may be only a fragment of its pathway.

- Glucose-1-phosphate + TTP => PPi + dTDPglucose in the cytosol. dTTP:alpha-D-glucose-1-phosphate thymidylyltransferase (EC 2.7.7.24), encoded by WP_107001393.1.
- dTDPglucose => H2O + dTDP-4-oxo-6-deoxy-D-glucose in the cytosol. dTDPglucose 4,6-hydro-lyase (EC 4.2.1.46), encoded by WP_107001394.1 or WP_118628523.1.
- dTDP-4-oxo-6-deoxy-D-glucose <=> dTDP-4-oxo-L-rhamnose in the cytosol. dTDP-4-dehydro-6-deoxy-D-glucose 3,5-epimerase (EC 5.1.3.13), encoded by WP_022360048.1.
- dTDP-rhamnose + NADP <=> NADPH + H+ + dTDP-4-oxo-L-rhamnose in the cytosol. dTDP-6-deoxy-L-mannose:NADP+ 4-oxidoreductase (EC 1.1.1.133), encoded by WP_107001395.1.
- ATP + D-Glucose => ADP + H+ + D-glucose-6-phosphate in the cytosol. ATP:D-glucose 6-phosphotransferase (EC 2.7.1.1, 2.7.1.2), encoded by WP_117796613.1.

Subsystem: Streptomycin biosynthesis